# Cardiolipin Biosynthesis CL(i-12:0/i-20:0/a-13:0/i-16:0) (SMP0053675, PW054583)

Organism: Homo sapiens
Category: Disease

## Summary
Cardiolipin (CL) is an important component of the inner mitochondrial membrane where it constitutes about 20% of the total lipid composition. It is essential for the optimal function of numerous enzymes that are involved in mitochondrial energy metabolism. (Wikipedia) Cardiolipin biosynthesis occurs mainly in the mitochondria, but there also exists an alternative synthesis route for CDP-diacylglycerol that takes place in the endoplasmic reticulum. This second route may supplement this pathway. All membrane-localized enzymes are coloured dark green in the image. First, dihydroxyacetone phosphate (or glycerone phosphate) from glycolysis is used by the cytosolic enzyme glycerol-3-phosphate dehydrogenase [NAD(+)] to synthesize sn-glycerol 3-phosphate. Second, the mitochondrial outer membrane enzyme glycerol-3-phosphate acyltransferase esterifies an acyl-group to the sn-1 position of sn-glycerol 3-phosphate to form 1-acyl-sn-glycerol 3-phosphate (lysophosphatidic acid or LPA). Third, the enzyme 1-acyl-sn-glycerol-3-phosphate acyltransferase converts LPA into phosphatidic acid (PA or 1,2-diacyl-sn-glycerol 3-phosphate) by esterifying an acyl-group to the sn-2 position of the glycerol backbone. PA is then transferred to the inner mitochondrial membrane to continue cardiolipin synthesis. Fourth, magnesium-dependent phosphatidate cytidylyltransferase catalyzes the conversion of PA into CDP-diacylglycerol. Fifth, CDP-diacylglycerol--glycerol-3-phosphate 3-phosphatidyltransferase synthesizes phosphatidylglycerophosphate (PGP). Sixth, phosphatidylglycerophosphatase and protein-tyrosine phosphatase dephosphorylates PGP to form phosphatidylglycerol (PG). Last, cardiolipin synthase catalyzes the synthesis of cardiolipin by transferring a phosphatidyl group from a second CDP-diacylglycerol to PG. It requires a divalent metal cation cofactor. Newly synthesized cardiolipins undergo remodeling, a process carried out by the enzyme tafazzin. A mutated tafazzin gene disrupts this post-synthetic remodeling and causes Barth syndrome (BTHS), an X-linked human disease (PMID: 16973164). BTHS patients seem to lack acyl specificity and consequently, many potential cardiolipin species can exist (PMID: 16226238).

## Reactions and transport
1. NADH + Dihydroxyacetone phosphate + Hydrogen Ion => NAD + Glycerol 3-phosphate; catalysed by Glycerol-3-phosphate dehydrogenase [NAD(+)], cytoplasmic (GPD1)
2. Isododecanoyl-CoA + Glycerol 3-phosphate => Coenzyme A + LPA(i-12:0/0:0); catalysed by Glycerol-3-phosphate acyltransferase 1, mitochondrial (GPAM)
3. LPA(i-12:0/0:0) + Isoeicosanoyl-CoA => Coenzyme A + PA(i-12:0/i-20:0); catalysed by 1-acyl-sn-glycerol-3-phosphate acyltransferase epsilon (AGPAT5)
4. Cytidine triphosphate + PA(i-12:0/i-20:0) => CDP-DG(i-12:0/i-20:0) + Pyrophosphate; catalysed by Phosphatidate cytidylyltransferase 2 (CDS2); EC 2.7.7.41
5. CDP-DG(i-12:0/i-20:0) + Glycerol 3-phosphate => Cytidine monophosphate + PGP(i-12:0/i-20:0); catalysed by CDP-diacylglycerol--glycerol-3-phosphate 3-phosphatidyltransferase, mitochondrial (PGS1); EC 2.7.8.5
6. Water + PGP(i-12:0/i-20:0) => Phosphate + PG(i-12:0/i-20:0); catalysed by Phosphatidylglycerophosphatase and protein-tyrosine phosphatase 1 (PTPMT1)
7. CDP-DG(a-13:0/i-16:0) + PG(i-12:0/i-20:0) => CL(i-12:0/i-20:0/a-13:0/i-16:0) + Cytidine monophosphate; catalysed by Cardiolipin synthase (CRLS1)

## Linked pathways
Glycolysis via Dihydroxyacetone phosphate

## Proteins
Phosphatidate cytidylyltransferase 2 (CDS2, O95674); Cardiolipin synthase (CRLS1, Q9UJA2); CDP-diacylglycerol--glycerol-3-phosphate 3-phosphatidyltransferase, mitochondrial (PGS1, Q32NB8); Glycerol-3-phosphate acyltransferase 1, mitochondrial (GPAM, Q9HCL2); Glycerol-3-phosphate dehydrogenase [NAD(+)], cytoplasmic (GPD1, P21695); Phosphatidylglycerophosphatase and protein-tyrosine phosphatase 1 (PTPMT1, Q8WUK0); 1-acyl-sn-glycerol-3-phosphate acyltransferase epsilon (AGPAT5, Q9NUQ2)

## Metabolites
CDP-DG(a-13:0/i-16:0); CDP-DG(i-12:0/i-20:0); CL(i-12:0/i-20:0/a-13:0/i-16:0); Coenzyme A; Cytidine monophosphate; Cytidine triphosphate; Dihydroxyacetone phosphate; Glycerol 3-phosphate; Hydrogen Ion; Isododecanoyl-CoA; Isoeicosanoyl-CoA; LPA(i-12:0/0:0); NAD; NADH; PA(i-12:0/i-20:0); PG(i-12:0/i-20:0); PGP(i-12:0/i-20:0); Phosphate; Pyrophosphate; Water

## References
PMID 16678169, PMID 21173190, PMID 22409430, PMID 18238778, PMID 16460752, PMID 24549054, PMID 7772607, PMID 14702039, PMID 17974005